SRR9220353.asm1 (Gibbons-Lab/2021_microbiome_course_data): Tyrosine metabolism
Organism: an organism or community that the file does not name
5 reactions and 3 genes.
The model file names no subsystems; reactions are grouped by the subsystem or pathway that their identifiers have in BiGG, VMH, KEGG or MetaCyc, so a group may be only a fragment of its pathway.

1. Homogentisateoxygen 1 2 oxidoreductase  decyclizing (HGNTOR), EC 1.13.11.5
   Homogentisate + O2 => 4 Maleylacetoacetate + H+  (cytosol)
   Rhea 15449, 15450; KEGG R02519; MetaNetX MNXR100628

2. Maleylacetoacetate isomerase (MACACI), EC 5.2.1.2
   4 Maleylacetoacetate => 4 Fumarylacetoacetate  (cytosol)
   Genes: k141_51_49
   Rhea 14817, 14818; KEGG R03181; MetaNetX MNXR101325

3. Fumarylacetoacetase (FUMAC), EC 3.7.1.2
   4 Fumarylacetoacetate + H2O => Acetoacetate + Fumarate + H+  (cytosol)
   Rhea 10244, 10245; KEGG R01364; MetaNetX MNXR99706

4. 2-hydroxyhepta-2,4-diene-1,7-dioate isomerase (HHDDI)
   2-Hydroxyhepta-2-4-dienedioate <=> 2-Oxohept-3-ene-1,7-dioate  (cytosol)
   Genes: k141_111_355
   MetaNetX MNXR143163

5. 2-oxo-hept-3-ene-1,7-dioate hydratase (OHEDH), EC 4.2.1.-
   2-Oxohept-3-ene-1,7-dioate + H2O => 2,4-Dihydroxyhept-2-enedioate  (cytosol)
   Genes: k141_146_142
   KEGG R04132; MetaNetX MNXR143260